AGORA2 Blautia nov ERR2221404: Glycine, serine, alanine, and threonine metabolism
Organism: Blautia nov ERR2221404
11 reactions and 13 genes.

reaction | equation | compartment | EC | gene rule | PMID
ASPKi: aspartate kinase, irreversible | L-aspartate + ATP => 4-Phospho-L-aspartate + ADP | cytosol | - | ERR2221404.contigs.RAST.CDS.862 or ERR2221404.contigs.RAST.CDS.2724 | -
ASAD: aspartate-semialdehyde dehydrogenase | L-Aspartate 4-semialdehyde + NADP+ + phosphate <=> 4-Phospho-L-aspartate + H+ + NADPH | cytosol | 1.2.1.11 | ERR2221404.contigs.RAST.CDS.1092 | -
GHMT2r: Glycine Hydroxymethyltransferase, Reversible | L-serine + 5,6,7,8-Tetrahydrofolate <=> Glycine + H2O + 5,10-Methylenetetrahydrofolate | cytosol | 2.1.2.1 | ERR2221404.contigs.RAST.CDS.2154 | -
THRAr: Threonine Aldolase | L-threonine <=> Acetaldehyde + Glycine | cytosol | 4.1.2.5 | ERR2221404.contigs.RAST.CDS.991 | -
HSDx: homoserine dehydrogenase (NADH) | L-homoserine + NAD+ <=> L-Aspartate 4-semialdehyde + H+ + NADH | cytosol | 1.1.1.3 | ERR2221404.contigs.RAST.CDS.3287 or ERR2221404.contigs.RAST.CDS.2726 | -
HSDy: homoserine dehydrogenase (NADPH) | L-homoserine + NADP+ <=> L-Aspartate 4-semialdehyde + H+ + NADPH | cytosol | 1.1.1.3 | ERR2221404.contigs.RAST.CDS.2726 or ERR2221404.contigs.RAST.CDS.3287 | -
PGCDr: 3-Phospho-D-glycerateNAD+ 2-oxidoreductase | 3-Phospho-D-glycerate + NAD+ <=> 3-phosphonatooxypyruvate(3-) + H+ + NADH | cytosol | 1.1.1.95 | ERR2221404.contigs.RAST.CDS.1059 or ERR2221404.contigs.RAST.CDS.294 | -
PSERT: Phosphoserine Transaminase | 3-phosphonatooxypyruvate(3-) + L-glutamate => 2-Oxoglutarate + O-Phospho-L-serine | cytosol | 2.6.1.52 | ERR2221404.contigs.RAST.CDS.1058 | -
THRS: Threonine Synthase | H2O + O-phosphonato-L-homoserine(2-) => phosphate + L-threonine | cytosol | 4.2.3.1 | ERR2221404.contigs.RAST.CDS.1981 | -
THRD: L-threonine dehydrogenase | NAD+ + L-threonine => L-2-amino-3-oxobutanoic acid + H+ + NADH | cytosol | 1.1.1.103 | ERR2221404.contigs.RAST.CDS.2337 | -
THRD_L: L-Threonine Deaminase | L-threonine => 2-Oxobutanoate + Ammonium | cytosol | 4.3.1.19 | ERR2221404.contigs.RAST.CDS.1706 | -

Genes: ERR2221404.contigs.RAST.CDS.1092, ERR2221404.contigs.RAST.CDS.862, ERR2221404.contigs.RAST.CDS.2724, ERR2221404.contigs.RAST.CDS.2154, ERR2221404.contigs.RAST.CDS.3287, ERR2221404.contigs.RAST.CDS.2726, ERR2221404.contigs.RAST.CDS.1059, ERR2221404.contigs.RAST.CDS.294, ERR2221404.contigs.RAST.CDS.1058, ERR2221404.contigs.RAST.CDS.991, ERR2221404.contigs.RAST.CDS.2337, ERR2221404.contigs.RAST.CDS.1706, ERR2221404.contigs.RAST.CDS.1981